Path2Models BMID000000141196: Carotenoid biosynthesis
Organism: Frankia sp. (strain CcI3)
8 reactions and 6 genes.
The model assigns no subsystems; reactions are grouped by the KEGG pathway of their KEGG reaction, so a group may be only a fragment of its pathway. Arrows are two-way because the pipeline did not curate directions.

- 2 Geranylgeranyl diphosphate ⇌ diphosphate(3-) + (1R,2R,3R)-prephytoene diphosphate in the intracellular. Geranylgeranyl-diphosphate:geranylgeranyl-diphosphate geranylgeranyltransferase (EC 2.5.1.32, 2.5.1.99), encoded by Francci3_0820 or Francci3_1383 or MetaCyc_GI1F_1412_MONOMER.
- diphosphate(3-) + 15-cis-phytoene ⇌ (1R,2R,3R)-prephytoene diphosphate in the intracellular. prephytoene diphosphate:geranylgeranyl-diphosphate geranylgeranyltransferase (EC 2.5.1.32), encoded by Francci3_0820 or Francci3_1383 or MetaCyc_GI1F_1412_MONOMER.
- diphosphate(3-) + all-trans-phytoene ⇌ (1R,2R,3R)-prephytoene diphosphate in the intracellular. prephytoene diphosphate:geranylgeranyl-diphosphate geranylgeranyltransferase (EC 2.5.1.32, 2.5.1.99), encoded by Francci3_0820 or Francci3_1383 or MetaCyc_GI1F_836_MONOMER or MetaCyc_GI1F_837_MONOMER.
- 2 Farnesyl diphosphate ⇌ diphosphate(3-) + presqualene diphosphate in the intracellular. farnesyl-diphosphate:farnesyl-diphosphate farnesyltransferase (EC 2.5.1.-, 2.5.1.103, 2.5.1.21, 2.5.1.96), encoded by MetaCyc_GI1F_836_MONOMER or MetaCyc_GI1F_837_MONOMER.
- H(+) + S-adenosyl-L-homocysteine + spheroidene ⇌ S-adenosyl-L-methionine + demethylspheroidene in the intracellular. S-adenosyl-L-methionine:demethylspheroidene O-methyltransferase (EC 2.1.1.210), no gene assigned.
- H(+) + S-adenosyl-L-homocysteine + methoxyneurosporene ⇌ S-adenosyl-L-methionine + 1-hydroxyneurosporene in the intracellular. demethylspheroidene O-methyltransferase (EC 2.1.1.-, 2.1.1.210), no gene assigned.
- H2O + neurosporene ⇌ 1-hydroxyneurosporene in the intracellular. lycopene hydro-lyase (1-hydroxy-1,2-dihydrolycopene-forming) (EC 4.2.1.131), no gene assigned.
- reduced ferredoxin + spheroidene + dioxygen ⇌ oxidized ferredoxin + H2O + spheroiden-2-one in the intracellular. R07537 (EC 1.14.15.9), encoded by MetaCyc_GI1F_1426_MONOMER.

Genes: Francci3_0820, Francci3_1383, MetaCyc_GI1F_1412_MONOMER, MetaCyc_GI1F_836_MONOMER, MetaCyc_GI1F_837_MONOMER, MetaCyc_GI1F_1426_MONOMER